Path2Models BMID000000141546: Alanine, aspartate and glutamate metabolism
Organism: Methanocaldococcus fervens (strain DSM 4213 / JCM 157852 / AG86)
20 reactions and 31 genes.
The model assigns no subsystems; reactions are grouped by the KEGG pathway of their KEGG reaction, so a group may be only a fragment of its pathway. Arrows are two-way because the pipeline did not curate directions.

1. 5-phosphoribosylamine:diphosphate phospho-alpha-D-ribosyltransferase (glutamate-amidating) (MNXR55597_i), EC 2.4.2.14
   H2O + L-glutamine zwitterion + 5-phosphoribosyl diphosphate <-> diphosphate(3-) + 5-phosphonato-D-ribosylaminium(1-) + L-glutamate  (intracellular)
   Genes: purF or MetaCyc_GHUI_485_MONOMER

2. hydrogen-carbonate:L-glutamine amido-ligase (ADP-forming, carbamate-phosphorylating) (MNXR33037_i), EC 6.3.5.5
   H2O + 2 ATP + L-glutamine zwitterion + bicarbonate <-> 2 H(+) + carbamoyl phosphate(2-) + 2 ADP + L-glutamate + phosphate  (intracellular)
   Genes: Mefer_0005 or Mefer_0006 or carA or MetaCyc_GHUI_6_MONOMER or MetaCyc_GHUI_648_MONOMER

3. carbamoyl-phosphate:L-aspartate carbamoyltransferase (MNXR856_i), EC 2.1.3.2
   H(+) + N-carbamoyl-L-aspartate(2-) + phosphate <-> carbamoyl phosphate(2-) + L-aspartate(1-)  (intracellular)
   Genes: pyrI or pyrB or MetaCyc_GHUI_81_MONOMER or MetaCyc_GHUI_773_MONOMER

4. IMP:L-aspartate ligase (GDP-forming) (MNXR54990_i), EC 6.3.4.4
   H(+) + IMP(2-) + L-aspartate(1-) + GTP <-> 2 H(+) + GDP(2-) + N(6)-(1,2-dicarboxylatoethyl)-AMP(4-) + phosphate  (intracellular)
   Genes: MEFER_RS04035 or MetaCyc_GHUI_818_MONOMER

5. N6-(1,2-dicarboxyethyl)AMP AMP-lyase (fumarate-forming) (MNXR514_i), EC 4.3.2.2
   AMP + fumarate(2-) <-> N(6)-(1,2-dicarboxylatoethyl)-AMP(4-)  (intracellular)
   Genes: purB or MetaCyc_GHUI_779_MONOMER

6. L-aspartate:L-glutamine amido-ligase (AMP-forming) (MNXR33036_i), EC 6.3.5.4
   H2O + ATP + L-glutamine zwitterion + L-aspartate(1-) <-> H(+) + diphosphate(3-) + AMP + L-asparagine zwitterion + L-glutamate  (intracellular)
   Genes: asnB or MetaCyc_GHUI_307_MONOMER

7. L-aspartate:ammonia ligase (AMP-forming) (MNXR844_i), EC 6.3.1.1, 6.3.5.4
   H(+) + diphosphate(3-) + AMP + L-asparagine zwitterion <-> NH4(+) + ATP + L-aspartate(1-)  (intracellular)
   Genes: asnB or MetaCyc_GHUI_307_MONOMER

8. L-Aspartate:2-oxoglutarate aminotransferase (MNXR32641_i), EC 2.6.1.1
   oxaloacetate + L-glutamate <-> 2-oxoglutarate + L-aspartate(1-)  (intracellular)
   Genes: MEFER_RS03090 or MEFER_RS04150 or MetaCyc_GHUI_916_MONOMER

9. L-glutamate:NAD+ oxidoreductase (transaminating) (MNXR31608_i), EC 1.4.1.14
   H(+) + NADH(2-) + 2-oxoglutarate + L-glutamine zwitterion <-> NAD(+) + 2 L-glutamate  (intracellular)
   Genes: MEFER_RS03090 or MEFER_RS04150 or asnB

10. L-Glutamate:ammonia ligase (ADP-forming) (MNXR32767_i), EC 6.3.1.2
   H(+) + L-glutamine zwitterion + ADP + phosphate <-> NH4(+) + ATP + L-glutamate  (intracellular)
   Genes: glnA or MetaCyc_GHUI_175_MONOMER

11. L-glutamine:D-fructose-6-phosphate isomerase (deaminating) (MNXR37162_i), EC 2.6.1.16
   L-glutamine zwitterion + beta-D-fructofuranose 6-phosphate(2-) <-> 2-ammonio-2-deoxy-D-glucopyranose 6-phosphate(1-) + L-glutamate  (intracellular)
   Genes: glmS or MetaCyc_GHUI_113_MONOMER

12. L-Glutamine amidohydrolase (MNXR32746_i), EC 1.4.1.13, 1.4.7.1, 3.5.1.2, 3.5.1.38, 4.3.3.6, 6.3.5.4, 6.3.5.5
   H2O + L-glutamine zwitterion <-> NH4(+) + L-glutamate  (intracellular)
   Genes: glnA or MetaCyc_GHUI_6_MONOMER or MetaCyc_GHUI_218_MONOMER or MetaCyc_GHUI_307_MONOMER or MetaCyc_GHUI_634_MONOMER or MetaCyc_GHUI_648_MONOMER or MetaCyc_GHUI_179_MONOMER

13. L-Glutamate:NADP+ oxidoreductase (transaminating) (MNXR31609_i), EC 1.4.1.13
   H(+) + 2-oxoglutarate + L-glutamine zwitterion + NADPH <-> NADP(+) + 2 L-glutamate  (intracellular)
   Genes: MEFER_RS03090 or MEFER_RS04150 or asnB or MetaCyc_GHUI_179_MONOMER

14. L-glutamate:NAD+ oxidoreductase (deaminating) (MNXR32818_i), EC 1.4.1.2, 1.4.1.3, 1.4.1.4
   H2O + NAD(+) + L-glutamate <-> H(+) + NADH(2-) + NH4(+) + 2-oxoglutarate  (intracellular)
   Genes: MEFER_RS03090 or MEFER_RS04150

15. L-Glutamate:NADP+ oxidoreductase (deaminating) (MNXR33333_i), EC 1.4.1.13, 1.4.1.2, 1.4.1.3, 1.4.1.4
   H2O + NADP(+) + L-glutamate <-> H(+) + NH4(+) + 2-oxoglutarate + NADPH  (intracellular)
   Genes: MEFER_RS03090 or MEFER_RS04150 or MetaCyc_GHUI_179_MONOMER

16. L-Alanine:2-oxoglutarate aminotransferase (MNXR32635_i), EC 2.6.1.2
   pyruvate + L-glutamate <-> 2-oxoglutarate + L-alanine zwitterion  (intracellular)
   Genes: MEFER_RS03090 or MEFER_RS04150

17. L-Asparagine amidohydrolase (MNXR842_i), EC 3.5.1.1, 3.5.1.38, 3.5.5.4
   NH4(+) + L-aspartate(1-) <-> L-asparagine zwitterion + H2O  (intracellular)
   Genes: asnB

18. Carbon-dioxide:ammonia ligase (ADP-forming,carbamate-phosphorylating) (MNXR6370_i), EC 6.3.4.16
   3 H(+) + carbamoyl phosphate(2-) + 2 ADP + phosphate <-> CO(2) + NH4(+) + H2O + 2 ATP  (intracellular)
   Genes: MetaCyc_GHUI_648_MONOMER

19. L-Citrulline:L-aspartate ligase (AMP-forming) (MNXR783_i), EC 6.3.4.5
   H(+) + diphosphate(3-) + AMP + (N(omega)-L-arginino)succinate(1-) <-> L-citrulline zwitterion + ATP + L-aspartate(1-)  (intracellular)
   Genes: MEFER_RS06570 or MetaCyc_GHUI_1335_MONOMER

20. 2-(Nomega-L-arginino)succinate arginine-lyase (fumarate-forming) (MNXR782_i), EC 4.3.2.1
   L-argininium(1+) + fumarate(2-) <-> (N(omega)-L-arginino)succinate(1-)  (intracellular)
   Genes: argH or MetaCyc_GHUI_1029_MONOMER